One subsystem of iSFxv_1172 (pascalaldo/bigg_models_data), a genome-scale metabolic model of an organism or community that the file does not name: 12 reactions and 12 genes.
The model file names no subsystems; reactions are grouped by the subsystem or pathway that their identifiers have in BiGG, VMH, KEGG or MetaCyc, so a group may be only a fragment of its pathway.

1. glucose 6-phosphate dehydrogenase, EC 1.1.1.363, 1.1.1.49
   D-Glucose 6-phosphate + NADP+ <-> 6-phospho-D-glucono-1,5-lactone + H+ + NADPH  (cytosol)
   Genes: SFxv_2085

2. 6-phosphogluconolactonase, EC 3.1.1.31
   6-phospho-D-glucono-1,5-lactone + H2O -> 6-Phospho-D-gluconate + H+  (cytosol)
   Genes: SFxv_0963

3. 6-phosphogluconate dehydratase, EC 4.2.1.12
   6-Phospho-D-gluconate -> 2-Dehydro-3-deoxy-D-gluconate 6-phosphate + H2O  (cytosol)
   Genes: SFxv_2084

4. 2-dehydro-3-deoxy-phosphogluconate aldolase, EC 4.1.2.14, 4.1.2.55
   2-Dehydro-3-deoxy-D-gluconate 6-phosphate -> Glyceraldehyde 3-phosphate + Pyruvate  (cytosol)
   Genes: SFxv_2083

5. transaldolase, EC 2.2.1.2
   Glyceraldehyde 3-phosphate + Sedoheptulose 7-phosphate <-> D-Erythrose 4-phosphate + D-Fructose 6-phosphate  (cytosol)
   Genes: SFxv_2760 or SFxv_0007

6. Sedoheptulose 1,7-bisphosphate D-glyceraldehyde-3-phosphate-lyase, EC 4.1.2, 4.1.2.13
   Sedoheptulose 1,7-bisphosphate <-> Dihydroxyacetone phosphate + D-Erythrose 4-phosphate  (cytosol)
   Genes: SFxv_3189

7. transketolase, EC 2.2.1.1
   D-Erythrose 4-phosphate + D-Xylulose 5-phosphate <-> D-Fructose 6-phosphate + Glyceraldehyde 3-phosphate  (cytosol)
   Genes: SFxv_2761

8. transketolase, EC 2.2.1.1
   alpha-D-Ribose 5-phosphate + D-Xylulose 5-phosphate <-> Glyceraldehyde 3-phosphate + Sedoheptulose 7-phosphate  (cytosol)
   Genes: SFxv_2761

9. phosphofructokinase (s7p), EC 2.7.1, 2.7.1.11
   ATP + Sedoheptulose 7-phosphate -> ADP + H+ + Sedoheptulose 1,7-bisphosphate  (cytosol)
   Genes: SFxv_4355

10. phosphogluconate dehydrogenase, EC 1.1.1.351, 1.1.1.44
   6-Phospho-D-gluconate + NADP+ -> CO2 + NADPH + D-Ribulose 5-phosphate  (cytosol)
   Genes: SFxv_2326

11. ribulose 5-phosphate 3-epimerase, EC 5.1.3.1
   D-Ribulose 5-phosphate <-> D-Xylulose 5-phosphate  (cytosol)
   Genes: SFxv_3715

12. ribose-5-phosphate isomerase, EC 5.3.1.6
   alpha-D-Ribose 5-phosphate <-> D-Ribulose 5-phosphate  (cytosol)
   Genes: SFxv_3179

Subsystem: Pentose phosphate pathway